Glycine, serine and threonine metabolism in Streptomyces avermitilis (strain ATCC 31267 / DSM 46492 / JCM 5070 / NCIMB 12804 / NRRL 8165 / MA-4680)
Subsystem of Path2Models BMID000000141877, a genome-scale metabolic model of Streptomyces avermitilis (strain ATCC 31267 / DSM 46492 / JCM 5070 / NCIMB 12804 / NRRL 8165 / MA-4680). It holds 49 reactions and 105 genes.
The model assigns no subsystems; reactions are grouped by the KEGG pathway of their KEGG reaction, so a group may be only a fragment of its pathway. Arrows are two-way because the pipeline did not curate directions.

1. Ectoine hydro-lyase, EC 4.2.1.108
   H2O + ectoine zwitterion ⇌ N(4)-acetyl-L-2,4-diaminobutyric acid zwitterion  (intracellular)
   Genes: SAVERM_RS32890 or MetaCyc_GJU1_6477_MONOMER

2. L-2,4-diaminobutyrate acetyltransferase, EC 2.3.1.178
   H(+) + CoA + N(4)-acetyl-L-2,4-diaminobutyric acid zwitterion ⇌ acetyl-CoA(4-) + L-2,4-diazaniumylbutyrate  (intracellular)
   Genes: ectA or MetaCyc_GJU1_6479_MONOMER

3. L-2,4-diaminobutyrate:2-oxoglutarate 4-aminotransferase, EC 2.6.1.-, 2.6.1.76
   2-oxoglutarate + L-2,4-diazaniumylbutyrate ⇌ L-aspartate 4-semialdehyde + L-glutamate  (intracellular)
   Genes: SAVERM_RS12865 or ectB or MetaCyc_GJU1_6478_MONOMER

4. L-Aspartate-4-semialdehyde:NADP+ oxidoreductase (phosphorylating), EC 1.2.1.11
   H(+) + 4-phosphonato-L-aspartic acid(2-) + NADPH ⇌ L-aspartate 4-semialdehyde + NADP(+) + phosphate  (intracellular)
   Genes: SAVERM_RS23560 or SAVERM_RS27860 or MetaCyc_GJU1_4612_MONOMER or MetaCyc_GJU1_5469_MONOMER

5. L-Homoserine:NAD+ oxidoreductase, EC 1.1.1.3
   H(+) + NADH(2-) + L-aspartate 4-semialdehyde ⇌ L-homoserine zwitterion + NAD(+)  (intracellular)
   Genes: SAVERM_RS41635

6. ATP:L-homoserine O-phosphotransferase, EC 2.7.1.39
   H(+) + O-phosphonato-L-homoserine(2-) + ADP ⇌ ATP + L-homoserine zwitterion  (intracellular)
   Genes: thrB or MetaCyc_GJU1_2937_MONOMER

7. L-homoserine:NADP+ oxidoreductase, EC 1.1.1.3
   H(+) + L-aspartate 4-semialdehyde + NADPH ⇌ L-homoserine zwitterion + NADP(+)  (intracellular)
   Genes: SAVERM_RS41635 or MetaCyc_GJU1_2939_MONOMER

8. p-Cumic alcohol:NADP+ oxidoreductase, EC 1.2.1.8
   H2O + betaine aldehyde + NADP(+) ⇌ 2 H(+) + betaine + NADPH  (intracellular)
   Genes: SAVERM_RS08595 or SAVERM_RS13505 or SAVERM_RS13595 or SAVERM_RS17765 or SAVERM_RS35690 or SAVERM_RS04405

9. p-cumic alcohol:NAD+ oxidoreductase, EC 1.2.1.3, 1.2.1.8
   H2O + betaine aldehyde + NAD(+) ⇌ 2 H(+) + NADH(2-) + betaine  (intracellular)
   Genes: SAVERM_RS08595 or SAVERM_RS13505 or SAVERM_RS13595 or SAVERM_RS17765 or SAVERM_RS35690 or SAVERM_RS04405 or MetaCyc_GJU1_1632_MONOMER or MetaCyc_GJU1_3459_MONOMER or MetaCyc_GJU1_7041_MONOMER

10. Trimethylaminoacetate:L-homosysteine S-methyltransferase, EC 2.1.1.5
   homocysteine zwitterion + betaine ⇌ N,N-dimethylglycine zwitterion + L-methionine zwitterion  (intracellular)
   Genes: metE or mmuM or metH

11. betaine aldehyde:oxygen oxidoreductase, EC 1.1.3.17
   H2O + dioxygen + betaine aldehyde ⇌ H(+) + hydrogen peroxide + betaine  (intracellular)
   Genes: MetaCyc_GJU1_7039_MONOMER

12. 3-Phospho-D-glycerate:NAD+ 2-oxidoreductase, EC 1.1.1.95
   H(+) + NADH(2-) + 3-phospho-hydroxypyruvate ⇌ 3-phospho-D-glycerate + NAD(+)  (intracellular)
   Genes: serA or SAVERM_RS38415 or MetaCyc_GJU1_2751_MONOMER or MetaCyc_GJU1_7578_MONOMER

13. 2-Phospho-D-glycerate 2,3-phosphomutase, EC 5.4.2.1, 5.4.2.4
   3-phospho-D-glycerate ⇌ 2-phospho-D-glycerate  (intracellular)
   Genes: SAVERM_RS09355 or SAVERM_RS10575 or SAVERM_RS18000 or SAVERM_RS20530 or SAVERM_RS27075 or SAVERM_RS28290 or SAVERM_RS30290 or MetaCyc_GJU1_3508_MONOMER or MetaCyc_GJU1_4009_MONOMER or MetaCyc_GJU1_4853_MONOMER or MetaCyc_GJU1_5555_MONOMER

14. ATP:(R)-glycerate 2-phosphotransferase, EC 2.7.1.165, 2.7.1.31
   H(+) + 2-phospho-D-glycerate + ADP ⇌ D-glycerate + ATP  (intracellular)
   Genes: MetaCyc_GJU1_1930_MONOMER

15. ATP:(R)-glycerate 3-phosphotransferase, EC 2.7.1.31
   H(+) + 3-phospho-D-glycerate + ADP ⇌ D-glycerate + ATP  (intracellular)
   Genes: SAVERM_RS10105 or MetaCyc_GJU1_1930_MONOMER

16. D-Glycerate:NADP+ 2-oxidoreductase, EC 1.1.1.79, 1.1.1.81, 1.1.1.92
   H(+) + 3-hydroxypyruvate + NADPH ⇌ D-glycerate + NADP(+)  (intracellular)

17. R08558, EC 1.1.1.-, 1.1.1.1
   H(+) + betaine aldehyde + NADPH ⇌ NADP(+) + choline  (intracellular)
   Genes: SAVERM_RS17760 or SAVERM_RS35680

18. choline:acceptor 1-oxidoreductase, EC 1.1.99.1
   choline + an oxidized electron acceptor ⇌ AH2 + betaine aldehyde  (intracellular)
   Genes: SAVERM_RS17760 or SAVERM_RS35680 or MetaCyc_GJU1_1942_MONOMER or MetaCyc_GJU1_7039_MONOMER

19. R08557, EC 1.1.1.-, 1.1.1.1, 1.1.99.1
   H(+) + NADH(2-) + betaine aldehyde ⇌ NAD(+) + choline  (intracellular)
   Genes: SAVERM_RS17760 or SAVERM_RS35680 or MetaCyc_GJU1_1942_MONOMER

20. Choline:oxygen 1-oxidoreductase, EC 1.1.3.17
   dioxygen + choline ⇌ hydrogen peroxide + betaine aldehyde  (intracellular)
   Genes: MetaCyc_GJU1_7039_MONOMER

21. L-threonine:NAD+ oxidoreductase, EC 1.1.1.103
   2 H(+) + NADH(2-) + L-2-amino-3-oxobutanoate ⇌ L-threonine zwitterion + NAD(+)  (intracellular)
   Genes: tdh or MetaCyc_GJU1_1639_MONOMER

22. dihydrolipoylprotein:NAD+ oxidoreductase, EC 1.8.1.4
   H(+) + NADH(2-) + lipoylprotein ⇌ dihydrolipoylprotein + NAD(+)  (intracellular)
   Genes: SAVERM_RS17285 or lpdA or SAVERM_RS37730

23. S-aminomethyldihydrolipoylprotein:(6S)-tetrahydrofolate aminomethyltransferase (ammonia-forming), EC 2.1.2.10
   NH4(+) + dihydrolipoylprotein + (6R)-5,10-methylenetetrahydrofolate ⇌ (6S)-5,6,7,8-tetrahydrofolate + S(8)-aminomethyldihydrolipoylprotein  (intracellular)
   Genes: gcvT or glyA or SAVERM_RS15105 or SAVERM_RS17690

24. glycine:lipoylprotein oxidoreductase (decarboxylating and acceptor-aminomethylating), EC 1.4.4.2
   CO(2) + S(8)-aminomethyldihydrolipoylprotein ⇌ glycine + lipoylprotein  (intracellular)
   Genes: gcvP

25. L-Allothreonine acetaldehyde-lyase, EC 4.1.2.48, 4.1.2.49, 4.1.2.5
   glycine + acetaldehyde ⇌ L-allothreonine zwitterion  (intracellular)
   Genes: SAVERM_RS07905 or MetaCyc_GJU1_4739_MONOMER

26. sarcosine:oxygen oxidoreductase (demethylating), EC 1.5.3.1
   H2O + sarcosine + dioxygen ⇌ hydrogen peroxide + glycine + formaldehyde  (intracellular)
   Genes: solA or MetaCyc_GJU1_1800_MONOMER

27. sarcosine:electron-transfer flavoprotein oxidoreductase (demethylating), EC 1.5.8.3
   H2O + Electron-transferring flavoprotein + sarcosine ⇌ a reduced electron-transfer flavoprotein + glycine + formaldehyde  (intracellular)
   Genes: solA

28. 5,10-Methylenetetrahydrofolate:glycine hydroxymethyltransferase, EC 2.1.2.1
   (6R)-5,10-methylenetetrahydrofolate + H2O + glycine ⇌ L-serine + (6S)-5,6,7,8-tetrahydrofolate  (intracellular)
   Genes: glyA or SAVERM_RS15105 or SAVERM_RS17690 or gcvT or MetaCyc_GJU1_1496_MONOMER or MetaCyc_GJU1_2796_MONOMER or MetaCyc_GJU1_2929_MONOMER or MetaCyc_GJU1_3444_MONOMER

29. L-serine hydro-lyase (adding homocysteine; L-cystathionine-forming), EC 4.2.1.22
   H2O + L-cystathionine dizwitterion ⇌ homocysteine zwitterion + L-serine  (intracellular)
   Genes: SAVERM_RS18135 or MetaCyc_GJU1_1443_MONOMER or MetaCyc_GJU1_3535_MONOMER or MetaCyc_GJU1_3675_MONOMER or MetaCyc_GJU1_5230_MONOMER or MetaCyc_GJU1_5691_MONOMER or MetaCyc_GJU1_7258_MONOMER

30. O-phospho-L-serine phosphohydrolase, EC 3.1.3.2, 3.1.3.26, 3.1.3.3, 3.1.3.8
   H2O + O-phospho-L-serine ⇌ L-serine + phosphate  (intracellular)
   Genes: serB or MetaCyc_GJU1_4793_MONOMER or MetaCyc_GJU1_6551_MONOMER

31. L-serine ammonia-lyase, EC 4.2.1.13, 4.3.1.15, 4.3.1.17, 4.3.1.19
   NH4(+) + pyruvate ⇌ L-serine  (intracellular)
   Genes: SAVERM_RS14450 or ilvA or MetaCyc_GJU1_2797_MONOMER

32. CDP-diacylglycerol:L-serine 3-phosphatidyltransferase, EC 2.7.8.8
   H(+) + CMP + 3-sn-phosphatidyl-L-serine ⇌ a CDP-diacylglycerol + L-serine  (intracellular)
   Genes: pssA or MetaCyc_GJU1_1929_MONOMER

33. L-serine hydro-lyase [adding 1-C-(indol-3-yl)glycerol 3-phosphate; L-tryptophan and glyceraldehyde-3-phosphate-forming], EC 4.2.1.20
   H2O + D-glyceraldehyde 3-phosphate + L-tryptophan zwitterion ⇌ L-serine + (1S,2R)-1-C-(indol-3-yl)glycerol 3-phosphate(2-)  (intracellular)
   Genes: trpB or trpA or MetaCyc_GJU1_6257_MONOMER or MetaCyc_GJU1_6258_MONOMER

34. L-serine hydro-lyase (adding hydrogen sulfide, L-cysteine-forming), EC 4.2.1.22, 4.4.1.1
   H2O + L-cysteine zwitterion ⇌ H(+) + L-serine + hydrogen sulfide  (intracellular)
   Genes: SAVERM_RS18135

35. L-Serine:glyoxylate aminotransferase, EC 2.6.1.45
   L-serine + glyoxylate ⇌ glycine + 3-hydroxypyruvate  (intracellular)
   Genes: glyA or SAVERM_RS15105 or SAVERM_RS17690

36. L-threonine acetaldehyde-lyase (glycine-forming), EC 4.1.2.48, 4.1.2.5
   glycine + acetaldehyde ⇌ L-threonine zwitterion  (intracellular)
   Genes: SAVERM_RS07905 or MetaCyc_GJU1_1496_MONOMER

37. L-threonine ammonia-lyase (2-oxobutanoate-forming), EC 4.3.1.19
   NH4(+) + 2-oxobutanoate ⇌ L-threonine zwitterion  (intracellular)
   Genes: ilvA or MetaCyc_GJU1_2797_MONOMER or MetaCyc_GJU1_3326_MONOMER

38. O-phospho-L-homoserine phosphate-lyase (adding water;L-threonine-forming), EC 4.2.3.1, 4.2.99.2
   O-phosphonato-L-homoserine(2-) + H2O ⇌ L-threonine zwitterion + phosphate  (intracellular)
   Genes: thrC or SAVERM_RS16525 or thrC or MetaCyc_GJU1_2938_MONOMER or MetaCyc_GJU1_3215_MONOMER or MetaCyc_GJU1_3963_MONOMER

39. glycine:oxygen oxidoreductase (deaminating), EC 1.4.3.19, 1.4.3.3
   H2O + glycine + dioxygen ⇌ NH4(+) + hydrogen peroxide + glyoxylate  (intracellular)
   Genes: SAVERM_RS08850 or MetaCyc_GJU1_6175_MONOMER

40. Glycine:ferricytochrome-c oxidoreductase (deaminating), EC 1.4.2.1
   H2O + 2 ferricytochrome c + glycine ⇌ 2 H(+) + NH4(+) + 2 ferrocytochrome c + glyoxylate  (intracellular)
   Genes: SAVERM_RS08850

41. Glycine:2-oxoglutarate aminotransferase, EC 2.6.1.4, 2.6.1.44
   2-oxoglutarate + glycine ⇌ glyoxylate + L-glutamate  (intracellular)
   Genes: SAVERM_RS08850

42. 3-Phosphoserine:2-oxoglutarate aminotransferase, EC 2.6.1.52
   2-oxoglutarate + O-phospho-L-serine ⇌ 3-phospho-hydroxypyruvate + L-glutamate  (intracellular)
   Genes: serC or MetaCyc_GJU1_3912_MONOMER

43. L-cystathionine cysteine-lyase (deaminating; 2-oxobutanoate-forming), EC 4.4.1.1
   H2O + L-cystathionine dizwitterion ⇌ NH4(+) + 2-oxobutanoate + L-cysteine zwitterion  (intracellular)
   Genes: SAVERM_RS22095 or MetaCyc_GJU1_4321_MONOMER

44. aminoacetone:oxygen oxidoreductase(deaminating), EC 1.4.3.21, 1.4.3.4
   NH4(+) + hydrogen peroxide + methylglyoxal ⇌ ammonioacetone + H2O + dioxygen  (intracellular)
   Genes: SAVERM_RS11280

45. R08050, EC 1.14.11.-
   2-oxoglutarate + ectoine zwitterion + dioxygen ⇌ 5-hydroxyectoine + CO(2) + succinate(2-)  (intracellular)
   Genes: thpD

46. L-2,4-diaminobutanoate carboxy-lyase, EC 4.1.1.86
   H(+) + L-2,4-diazaniumylbutyrate ⇌ CO(2) + propane-1,3-diamine  (intracellular)
   Genes: desA or MetaCyc_GJU1_5343_MONOMER

47. Acetyl-CoA:glycine C-acetyltransferase, EC 2.3.1.29, 2.3.1.37
   H(+) + CoA + L-2-amino-3-oxobutanoate ⇌ acetyl-CoA(4-) + glycine  (intracellular)
   Genes: SAVERM_RS08625 or MetaCyc_GJU1_1638_MONOMER

48. ATP:L-aspartate 4-phosphotransferase, EC 2.7.2.4
   ATP + L-aspartate(1-) ⇌ 4-phosphonato-L-aspartic acid(2-) + ADP  (intracellular)
   Genes: SAVERM_RS23555 or MetaCyc_GJU1_4611_MONOMER

49. Creatine amidinohydrolase, EC 3.5.3.3
   H2O + creatine zwitterion ⇌ urea + sarcosine  (intracellular)

Genes: SAVERM_RS09355, SAVERM_RS10575, SAVERM_RS18000, SAVERM_RS20530, SAVERM_RS27075, SAVERM_RS28290, SAVERM_RS30290, MetaCyc_GJU1_3508_MONOMER, MetaCyc_GJU1_4009_MONOMER, MetaCyc_GJU1_4853_MONOMER, MetaCyc_GJU1_5555_MONOMER, thpD, SAVERM_RS32890, MetaCyc_GJU1_6477_MONOMER, ectA, MetaCyc_GJU1_6479_MONOMER, SAVERM_RS12865, ectB, MetaCyc_GJU1_6478_MONOMER, SAVERM_RS17760, SAVERM_RS35680, MetaCyc_GJU1_1942_MONOMER, MetaCyc_GJU1_7039_MONOMER, SAVERM_RS08595, SAVERM_RS13505, SAVERM_RS13595, SAVERM_RS17765, SAVERM_RS35690, SAVERM_RS04405, MetaCyc_GJU1_1632_MONOMER, MetaCyc_GJU1_3459_MONOMER, MetaCyc_GJU1_7041_MONOMER, SAVERM_RS10105, MetaCyc_GJU1_1930_MONOMER, serA, SAVERM_RS38415, MetaCyc_GJU1_2751_MONOMER, MetaCyc_GJU1_7578_MONOMER, SAVERM_RS18135, MetaCyc_GJU1_1443_MONOMER, MetaCyc_GJU1_3535_MONOMER, MetaCyc_GJU1_3675_MONOMER, MetaCyc_GJU1_5230_MONOMER, MetaCyc_GJU1_5691_MONOMER, MetaCyc_GJU1_7258_MONOMER, SAVERM_RS22095, MetaCyc_GJU1_4321_MONOMER, SAVERM_RS07905, MetaCyc_GJU1_4739_MONOMER, SAVERM_RS23555, MetaCyc_GJU1_4611_MONOMER, serC, MetaCyc_GJU1_3912_MONOMER, solA, MetaCyc_GJU1_1800_MONOMER, serB, MetaCyc_GJU1_4793_MONOMER, MetaCyc_GJU1_6551_MONOMER, glyA, SAVERM_RS15105, SAVERM_RS17690, gcvT, MetaCyc_GJU1_1496_MONOMER, MetaCyc_GJU1_2796_MONOMER, MetaCyc_GJU1_2929_MONOMER, MetaCyc_GJU1_3444_MONOMER, ilvA, MetaCyc_GJU1_2797_MONOMER, MetaCyc_GJU1_3326_MONOMER, SAVERM_RS08850, MetaCyc_GJU1_6175_MONOMER, thrC, SAVERM_RS16525, MetaCyc_GJU1_2938_MONOMER, MetaCyc_GJU1_3215_MONOMER, MetaCyc_GJU1_3963_MONOMER, tdh, MetaCyc_GJU1_1639_MONOMER, SAVERM_RS08625, MetaCyc_GJU1_1638_MONOMER, SAVERM_RS23560, SAVERM_RS27860, MetaCyc_GJU1_4612_MONOMER, MetaCyc_GJU1_5469_MONOMER, SAVERM_RS14450, thrB, MetaCyc_GJU1_2937_MONOMER, gcvP, SAVERM_RS41635, MetaCyc_GJU1_2939_MONOMER, SAVERM_RS11280, SAVERM_RS17285, lpdA, SAVERM_RS37730, pssA, MetaCyc_GJU1_1929_MONOMER, trpB, trpA, MetaCyc_GJU1_6257_MONOMER, MetaCyc_GJU1_6258_MONOMER, desA, MetaCyc_GJU1_5343_MONOMER, metE, mmuM, metH